Nitrogen metabolism in Citrus sinensis
Subsystem of Citrus_sinensis_SEED_model (dengxiao01/model_contorl), a genome-scale metabolic model of Citrus sinensis. It holds 3 reactions and 2 genes.
The model file names no subsystems; reactions are grouped by the subsystem or pathway that their identifiers have in BiGG, VMH, KEGG or MetaCyc, so a group may be only a fragment of its pathway.

- H+ + H2CO3 <-> H2O + CO2 in the cytosol_0. carbonate hydro lyase carbon dioxide forming (EC 4.2.1.1), encoded by orange1.1g019915m.
- H+ + H2CO3 <-> H2O + CO2 in the stroma_0. carbonate hydro lyase carbon dioxide forming d0 (EC 4.2.1.1), encoded by orange1.1g019915m.
- NADH + H+ + Nitrate -> H2O + NAD + Nitrite in the cytosol_0. nitrite NAD plus oxidoreductase (EC 1.6.6.1, 1.7.1.1, 1.7.1.2), encoded by orange1.1g002724m.